Taurine and hypotaurine metabolism in Listeria monocytogenes SLCC2378
Subsystem of Path2Models BMID000000142177, a genome-scale metabolic model of Listeria monocytogenes SLCC2378. It holds 6 reactions and 10 genes.
The model assigns no subsystems; reactions are grouped by the KEGG pathway of their KEGG reaction, so a group may be only a fragment of its pathway. Arrows are two-way because the pipeline did not curate directions.

- H2O + L-alanine zwitterion + NAD(+) ⇌ H(+) + NADH(2-) + NH4(+) + pyruvate in the intracellular. L-Alanine:NAD+ oxidoreductase (deaminating) (EC 1.4.1.1), encoded by LMOSLCC2378_1597.
- H2O + NAD(+) + L-glutamate ⇌ H(+) + NADH(2-) + NH4(+) + 2-oxoglutarate in the intracellular. L-glutamate:NAD+ oxidoreductase (deaminating) (EC 1.4.1.2, 1.4.1.3, 1.4.1.4), encoded by LMOSLCC2378_0584 or LMOSLCC2378_1754 or LMOSLCC2378_1755 or LMOSLCC2378_1920.
- CoA + acetyl phosphate(2-) ⇌ acetyl-CoA(4-) + phosphate in the intracellular. acetyl-CoA:phosphate acetyltransferase (EC 2.3.1.8), encoded by LMOSLCC2378_2130.
- H(+) + L-cysteate(1-) ⇌ CO(2) + taurine in the intracellular. 3-Sulfo-L-alanine carboxy-lyase (taurine-forming) (EC 4.1.1.-, 4.1.1.15, 4.1.1.29), encoded by LMOSLCC2378_2367 or LMOSLCC2378_2436.
- H(+) + 3-sulfino-L-alanine ⇌ CO(2) + hypotaurine zwitterion in the intracellular. 3-Sulfino-L-alanine carboxy-lyase (EC 4.1.1.15, 4.1.1.29), encoded by LMOSLCC2378_2367 or LMOSLCC2378_2436.
- acetyl phosphate(2-) + ADP ⇌ acetate + ATP in the intracellular. ATP:acetate phosphotransferase (EC 2.7.2.1, 2.7.2.15), encoded by LMOSLCC2378_1173 or LMOSLCC2378_1599.

Genes: LMOSLCC2378_1597, LMOSLCC2378_2130, LMOSLCC2378_2367, LMOSLCC2378_2436, LMOSLCC2378_1173, LMOSLCC2378_1599, LMOSLCC2378_0584, LMOSLCC2378_1754, LMOSLCC2378_1755, LMOSLCC2378_1920